Naphthalene degradation - Enterobacter sp. AN-K1
KEGG pathway enk00626
Organism: Enterobacter sp. AN-K1 (Prokaryotes > Bacteria > Enterobacteria > Enterobacter)
Genes are placed on KEGG's reference pathway by orthology. The organism may not use every step.
Class: Metabolism > Xenobiotics biodegradation and metabolism

## Reactions
- 1-Hydroxymethylnaphthalene => 1-Naphthaldehyde. 1-Hydroxymethylnaphthalene + NAD+ <=> 1-Naphthaldehyde + NADH + H+ (R06917, EC 1.1.1.1). Catalysed by S-(hydroxymethyl)glutathione dehydrogenase / alcohol dehydrogenase: LOC22_20970; acetaldehyde dehydrogenase / alcohol dehydrogenase: adhE (LOC22_00550); alcohol dehydrogenase, propanol-preferring: adhP (LOC22_21565).
- (2-Naphthyl)methanol => 2-Naphthaldehyde. (2-Naphthyl)methanol + NAD+ <=> 2-Naphthaldehyde + NADH + H+ (R06927, EC 1.1.1.1). Catalysed by S-(hydroxymethyl)glutathione dehydrogenase / alcohol dehydrogenase: LOC22_20970; acetaldehyde dehydrogenase / alcohol dehydrogenase: adhE; alcohol dehydrogenase, propanol-preferring: adhP.
